C5-Branched dibasic acid metabolism - Mycobacterium avium subsp. paratuberculosis MAP4
KEGG pathway mao00660
Organism: Mycobacterium avium subsp. paratuberculosis MAP4 (Prokaryotes > Bacteria > Actinomycetota > Mycobacterium)
Derived from the reference map by orthology, which does not show that the pathway is active here.
Only part of this genome's gene assignments is listed here.
Class: Metabolism > Carbohydrate metabolism

[Isoleucine biosynthesis, pyruvate => 2-oxobutanoate (module M00535, partly present)]
(1) Pyruvate => (R)-2-Methylmalate. Reaction R07399.
(2) (R)-2-Methylmalate <=> 2-Methylmaleate. (R)-2-Methylmalate <=> 2-Methylmaleate + H2O (R03896, EC 4.2.1.35). Catalysed by 3-isopropylmalate/(R)-2-methylmalate dehydratase large subunit: MAP4_0774, MAP4_1569; 3-isopropylmalate/(R)-2-methylmalate dehydratase small subunit: MAP4_0775, MAP4_1568.
(3) 2-Methylmaleate <=> D-erythro-3-Methylmalate. 2-Methylmaleate + H2O <=> D-erythro-3-Methylmalate (R03898, EC 4.2.1.35). Catalysed by 3-isopropylmalate/(R)-2-methylmalate dehydratase large subunit: MAP4_0774, MAP4_1569; 3-isopropylmalate/(R)-2-methylmalate dehydratase small subunit: MAP4_0775, MAP4_1568.
(4) D-erythro-3-Methylmalate <=> 2-Oxobutanoate. 2-Oxobutanoate + CO2 + NADH + H+ <=> D-erythro-3-Methylmalate + NAD+ (R00994, EC 1.1.1.85). Catalysed by 3-isopropylmalate dehydrogenase: MAP4_0768.

[Further reactions]
Pyruvate => (S)-2-Acetolactate. (S)-2-Acetolactate + CO2 <=> 2 Pyruvate (R00226, EC 2.2.1.6). Catalysed by acetolactate synthase I/II/III large subunit: MAP4_0264, MAP4_0762, MAP4_0802, MAP4_1956, MAP4_4333; acetolactate synthase I/III small subunit: MAP4_0763.
Itaconate <=> Itaconyl-CoA. ATP + Itaconate + CoA <=> ADP + Orthophosphate + Itaconyl-CoA (R02404, EC 6.2.1.5). Catalysed by succinyl-CoA synthetase alpha subunit: MAP4_2963; succinyl-CoA synthetase beta subunit: MAP4_2964.
